1247414.3 (emmamglass/PATHGENN): Carotenoid biosynthesis
Organism: Neisseria gonorrhoeae NG-k51.05
5 reactions and 3 genes.
The model file names no subsystems; reactions are grouped by the subsystem or pathway that their identifiers have in BiGG, VMH, KEGG or MetaCyc, so a group may be only a fragment of its pathway.
Gene identifiers with a prefix, such as azo:azo1883, appear to be sequence matches in KEGG and can belong to other species.

1. Prephytoene-Diphosphate Synthase (rxn27520_c), EC 2.5.1.32, 2.5.1.99
   2 Geranylgeranyl diphosphate → PPi + H+ + Prephytoene diphosphate  (cytosol)
   Genes: azo:azo1883 or ngo:NGO0830

2. Prephytoene-Diphosphate Synthase (rxn28890_c), EC 2.5.1.32
   Prephytoene diphosphate ⇌ 15-cis-Phytoene + PPi + H+  (cytosol)
   Genes: azo:azo1883 or ngo:NGO0830

3. 15-cis-phytoene:plastoquinone oxidoreductase (rxn16496_c), EC 1.3.5.5
   15-cis-Phytoene + Plastoquinone ⇌ (15Z,9'Z)-di-cis-phytofluene + Plastoquinol  (cytosol)
   Genes: sva:SVA_2656

4. 15,9'-dicis-phytofluene:plastoquinone oxidoreductase (rxn16497_c), EC 1.3.5.5
   Plastoquinone + (15Z,9'Z)-di-cis-phytofluene ⇌ Plastoquinol + (6E,10Z,12E,14E,16Z,18E,20E,22Z,26E)-2,6,10,14,19,23,27,31-octamethyldotriaconta-2,6,10,12,14,16,18,20,22,26,30-undecaene  (cytosol)
   Genes: sva:SVA_2656

5. PSase (rxn28382_c), EC 2.5.1.32
   Prephytoene diphosphate ⇌ Phytoene + PPi + H+  (cytosol)
   Genes: azo:azo1883 or ngo:NGO0830